Terpenoid backbone biosynthesis in Salmonella enterica subsp enterica serovar Montevideo str 42N
Subsystem of AGORA2 Salmonella enterica subsp enterica serovar Montevideo str 42N, a genome-scale metabolic model of Salmonella enterica subsp enterica serovar Montevideo str 42N, version 2.01. It holds 19 reactions and 17 genes.

1. 1-deoxy-D-xylulose 5-phosphate synthase (DXPS), EC 4.1.3.37
   Glyceraldehyde 3-phosphate + proton + Pyruvate => Carbon dioxide + 1-deoxy-D-xylulose 5-phosphate  (cytosol)
   Genes: 763921.3.275.peg
   MetaNetX MNXR55306

2. 1-deoxy-D-xylulose reductoisomerase, reversible (DXPRIr), EC 1.1.1.267
   1-deoxy-D-xylulose 5-phosphate + proton + Nicotinamide adenine dinucleotide phosphate - reduced <=> 2-C-methyl-D-erythritol 4-phosphate + Nicotinamide adenine dinucleotide phosphate  (cytosol)
   Genes: SEEM42N_RS46030 or WP_000811899.1
   MetaNetX MNXR1818

3. 2-C-methyl-D-erythritol 4-phosphate cytidylyltransferase (MEPCT), EC 2.7.7.60
   2-C-methyl-D-erythritol 4-phosphate + CTP + proton => 4-(cytidine 5-diphospho)-2-C-methyl-D-erythritol + Diphosphate  (cytosol)
   Genes: WP_000741649.1 or SEEM42N_RS39835
   MetaNetX MNXR69431

4. 4-(cytidine 5-diphospho)-2-C-methyl-D-erythritol kinase (CDPMEK), EC 2.7.1.148
   4-(cytidine 5-diphospho)-2-C-methyl-D-erythritol + ATP => 2-phospho-4-(cytidine 5-diphospho)-2-C-methyl-D-erythritol + ADP + proton  (cytosol)
   MetaNetX MNXR1102

5. 2-C-methyl-D-erythritol 2,4-cyclodiphosphate synthase (MECDPS), EC 4.6.1.12
   2-phospho-4-(cytidine 5-diphospho)-2-C-methyl-D-erythritol => 2-C-methyl-D-erythritol 2,4-cyclodiphosphate + CMP  (cytosol)
   Genes: WP_001219244.1 or SEEM42N_RS39840
   MetaNetX MNXR3474

6. 2C-methyl-D-erythritol 2,4 cyclodiphosphate dehydratase (MECDPDH2), EC 1.17.7.1
   2-C-methyl-D-erythritol 2,4-cyclodiphosphate + Nicotinamide adenine dinucleotide - reduced => 1-hydroxy-2-methyl-2-(E)-butenyl 4-diphosphate + Water + Nicotinamide adenine dinucleotide  (cytosol)
   Genes: SEEM42N_RS35555
   MetaNetX MNXR55700

7. 1-hydroxy-2-methyl-2-(E)-butenyl 4-diphosphate reductase (dmpp) (DMPPS), EC 1.17.1.2
   1-hydroxy-2-methyl-2-(E)-butenyl 4-diphosphate + proton + Nicotinamide adenine dinucleotide - reduced => Dimethylallyl diphosphate + Water + Nicotinamide adenine dinucleotide  (cytosol)
   Genes: WP_001166422.1 or SEEM42N_RS28805
   MetaNetX MNXR68731

8. Dimethylallyl-diphosphate:aspulvinone-E dimethylallyltransferase (DMADPMAT)
   Aspulvinone E + 2 Dimethylallyl diphosphate <=> Aspulvinone H + 2 Diphosphate  (cytosol)
   Genes: SEEM42N_RS32635

9. 4-hydroxy-3-methylbut-2-enyl diphosphate reductase (NADP), reversible (DMPPS2r), EC 1.17.1.2
   1-hydroxy-2-methyl-2-(E)-butenyl 4-diphosphate + proton + Nicotinamide adenine dinucleotide phosphate - reduced <=> Dimethylallyl diphosphate + Water + Nicotinamide adenine dinucleotide phosphate  (cytosol)
   Genes: SEEM42N_RS28805 or WP_001166422.1
   MetaNetX MNXR71767

10. dimethylallyl-diphosphate:leachianone-G 2-dimethylallyltransferase (LCNGDMAT)
   Dimethylallyl diphosphate + Leachianone G <=> Diphosphate + Sophoraflavanone G  (cytosol)
   Genes: SEEM42N_RS42700

11. dimethylallyl-diphosphate:naringenin 8-dimethylallyltransferase (NGNDMAT)
   Dimethylallyl diphosphate + Naringenin <=> Flavaprenin + Diphosphate  (cytosol)
   Genes: WP_000139641.1 or SEEM42N_RS34995

12. 1-hydroxy-2-methyl-2-(E)-butenyl 4-diphosphate reductase (ipdp) (IPDPS), EC 1.17.1.2
   1-hydroxy-2-methyl-2-(E)-butenyl 4-diphosphate + proton + Nicotinamide adenine dinucleotide - reduced => Water + Isopentenyl diphosphate + Nicotinamide adenine dinucleotide  (cytosol)
   Genes: WP_001166422.1 or SEEM42N_RS28805
   MetaNetX MNXR55660

13. geranylgeranyltranstransferase (GGTT), EC 2.5.1.81
   2-trans,6-trans,10-trans-geranylgeranyl diphosphate(3-) + Isopentenyl diphosphate => all-trans-Pentaprenyl diphosphate + Diphosphate  (cytosol)
   Genes: WP_001047354.1 or SEEM42N_RS26835
   MetaNetX MNXR71442

14. trans-pentaprenyltranstransferase (PPTT), EC 2.5.1.90
   Isopentenyl diphosphate + all-trans-Pentaprenyl diphosphate => all-trans-Hexaprenyl diphosphate + Diphosphate  (cytosol)
   Genes: WP_001047354.1 or SEEM42N_RS26835
   MetaNetX MNXR74519

15. trans-hexaprenyltranstransferase (HEXTT), EC 2.5.1.30
   all-trans-Hexaprenyl diphosphate + Isopentenyl diphosphate => all-trans-Heptaprenyl diphosphate + Diphosphate  (cytosol)
   Genes: WP_001047354.1 or SEEM42N_RS26835
   MetaNetX MNXR69238

16. all-trans-Heptaprenyltransferase (HETT), EC 2.5.1.90
   all-trans-Heptaprenyl diphosphate + Isopentenyl diphosphate => all-trans-Octaprenyl diphosphate + Diphosphate  (cytosol)
   Genes: WP_001047354.1 or SEEM42N_RS26835
   MetaNetX MNXR74518

17. isopentenyl-diphosphateNAD(P)+ oxidoreductase (IPDPS2), EC 1.17.1.2
   1-hydroxy-2-methyl-2-(E)-butenyl 4-diphosphate + proton + Nicotinamide adenine dinucleotide phosphate - reduced => Water + Isopentenyl diphosphate + Nicotinamide adenine dinucleotide phosphate  (cytosol)
   Genes: SEEM42N_RS28805 or WP_001166422.1
   MetaNetX MNXR57060

18. S-prenyl-L-cysteine:oxygen oxidoreductase (PCYSOR)
   Water + O2 + Prenyl-L-cysteine => L-cysteine + Hydrogen peroxide + Prenal  (cytosol)
   Genes: WP_000051465.1

19. solanesyl-diphosphate:4-hydroxybenzoate nonaprenyltransferase (SDPNPT)
   4-hydroxybenzoate + all-trans-Nonaprenyl diphosphate; solanesyl diphosphate <=> Nonaprenyl-4-hydroxybenzoate + Diphosphate  (cytosol)
   Genes: SEEM42N_RS32635